# Biosynthesis of cofactors - Mycoplasma mycoides subsp. mycoides SC Gladysdale
KEGG pathway mmym01240
Organism: Mycoplasma mycoides subsp. mycoides SC Gladysdale (Prokaryotes > Bacteria > Mycoplasmatota > Mycoplasma)
Projected from a reference pathway through KEGG orthologs, so not all of it need apply to this organism.
Class: Pathway map

Adenine ribonucleotide biosynthesis, IMP => ADP,ATP (module M00049, partly present):
1) IMP => N6-(1,2-Dicarboxyethyl)-AMP. GTP + IMP + L-Aspartate <=> GDP + Orthophosphate + N6-(1,2-Dicarboxyethyl)-AMP (R01135, EC 6.3.4.4). Catalysed by adenylosuccinate synthase: purA (MMS_A0933).
2) N6-(1,2-Dicarboxyethyl)-AMP => AMP. N6-(1,2-Dicarboxyethyl)-AMP <=> Fumarate + AMP (R01083, EC 4.3.2.2). Catalysed by adenylosuccinate lyase: purB (MMS_A0932).
3) AMP => ADP. ATP + AMP <=> 2 ADP (R00127, EC 2.7.4.3). Catalysed by adenylate kinase: MMS_A0796.
4) ADP => ATP. Reaction R00331. No gene is listed for this step.

Pyrimidine ribonucleotide biosynthesis, UMP => UDP/UTP,CDP/CTP (module M00052, partly present):
1) UMP <=> UDP. ATP + UMP <=> ADP + UDP (R00158, EC 2.7.4.22). Catalysed by uridylate kinase: pyrH (MMS_A0661).
2) UDP <=> UTP. Reaction R00156. No gene is listed for this step.
3) UTP => CTP. ATP + UTP + Ammonia <=> ADP + Orthophosphate + CTP (R00571, EC 6.3.4.2). Catalysed by CTP synthase: pyrG (MMS_A0155). Alternatively: ATP + UTP + L-Glutamine + H2O <=> ADP + Orthophosphate + CTP + L-Glutamate (R00573, EC 6.3.4.2). Catalysed by CTP synthase: pyrG.
4) CTP <=> CDP. Reaction R00570. No gene is listed for this step.

C1-unit interconversion, prokaryotes (module M00140, partly present):
1) Tetrahydrofolate => 5,10-Methylenetetrahydrofolate. 5,10-Methylenetetrahydrofolate + Glycine + H2O <=> Tetrahydrofolate + L-Serine (R00945, EC 2.1.2.1). Catalysed by glycine hydroxymethyltransferase: glyA (MMS_A0980).
2) 5,10-Methylenetetrahydrofolate <=> 5,10-Methenyltetrahydrofolate. 5,10-Methylenetetrahydrofolate + NADP+ <=> 5,10-Methenyltetrahydrofolate + NADPH (R01220, EC 1.5.1.5). Catalysed by methylenetetrahydrofolate dehydrogenase (NADP+) / methenyltetrahydrofolate cyclohydrolase: MMS_A0832.
3) 5,10-Methenyltetrahydrofolate <=> 10-Formyltetrahydrofolate. 5,10-Methenyltetrahydrofolate + H2O <=> 10-Formyltetrahydrofolate + H+ (R01655, EC 3.5.4.9). Catalysed by methylenetetrahydrofolate dehydrogenase (NADP+) / methenyltetrahydrofolate cyclohydrolase: MMS_A0832.
4) 10-Formyltetrahydrofolate => Tetrahydrofolate. Reaction R00943. No gene is listed for this step.

Further reactions:
  L-Glutamate => L-Glutamyl-tRNA(Glu). tRNA(Glu) + L-Glutamate + ATP <=> L-Glutamyl-tRNA(Glu) + Diphosphate + AMP (R05578, EC 6.1.1.24). Catalysed by nondiscriminating glutamyl-tRNA synthetase: gltX (MMS_A0152).
  5-Amino-6-(5'-phospho-D-ribitylamino)uracil => 5-Amino-6-(1-D-ribitylamino)uracil. 5-Amino-6-(5'-phospho-D-ribitylamino)uracil + H2O <=> 5-Amino-6-(1-D-ribitylamino)uracil + Orthophosphate (R07280, EC 3.1.3.104). Catalysed by 5-amino-6-(5-phospho-D-ribitylamino)uracil phosphatase: MMS_A0272, MMS_A0906.
  Riboflavin => FMN. ATP + Riboflavin <=> ADP + FMN (R00549, EC 2.7.1.26). Catalysed by riboflavin kinase / FMN adenylyltransferase: MMS_A0110, MMS_A0372.
  FMN => FAD. ATP + FMN <=> Diphosphate + FAD (R00161, EC 2.7.7.2). Catalysed by riboflavin kinase / FMN adenylyltransferase: MMS_A0110, MMS_A0372.
  Adenylyl-[sulfur-carrier protein] => Thiocarboxy-[sulfur-carrier protein]. [Enzyme]-S-sulfanylcysteine + Adenylyl-[sulfur-carrier protein] + Reduced acceptor <=> AMP + Thiocarboxy-[sulfur-carrier protein] + [Enzyme]-cysteine + Acceptor (R07461, EC 2.8.1.4). Catalysed by tRNA uracil 4-sulfurtransferase: thiI (MMS_A0312).
  Nicotinate D-ribonucleotide => Deamino-NAD+. ATP + Nicotinate D-ribonucleotide <=> Diphosphate + Deamino-NAD+ (R03005, EC 2.7.7.18). Catalysed by nicotinate-nucleotide adenylyltransferase: nadD (MMS_A0493).
  Deamino-NAD+ => NAD+. ATP + Deamino-NAD+ + Ammonia <=> AMP + Diphosphate + NAD+ (R00189, EC 6.3.1.5). Catalysed by NAD+ synthase: nadE (MMS_A0491).
  D-Fructose 6-phosphate => D-Mannose 6-phosphate. D-Mannose 6-phosphate <=> D-Fructose 6-phosphate (R00772, EC 5.3.1.8). Catalysed by mannose-6-phosphate isomerase: MMS_A0544.
  Dihydropteroate => Dihydrofolate. ATP + Dihydropteroate + L-Glutamate <=> ADP + Orthophosphate + Dihydrofolate (R02237, EC 6.3.2.12, 6.3.2.17). Catalysed by dihydrofolate synthase / folylpolyglutamate synthase: folC (MMS_A1033).
  D-Glucose 1-phosphate => UDP-glucose. UTP + D-Glucose 1-phosphate <=> Diphosphate + UDP-glucose (R00289, EC 2.7.7.9). Catalysed by UTP--glucose-1-phosphate uridylyltransferase: MMS_A0116, MMS_A0121, MMS_A0126, MMS_A1082.
  Pantetheine 4'-phosphate => Dephospho-CoA. ATP + Pantetheine 4'-phosphate <=> Diphosphate + Dephospho-CoA (R03035, EC 2.7.7.3). Catalysed by pantetheine-phosphate adenylyltransferase: coaD (MMS_A0305).
  Thiamine => Thiamin diphosphate. ATP + Thiamine <=> AMP + Thiamin diphosphate (R00619, EC 2.7.6.2). Catalysed by thiamine pyrophosphokinase: MMS_A0334.
  Dephospho-CoA => CoA. ATP + Dephospho-CoA <=> ADP + CoA (R00130, EC 2.7.1.24). Catalysed by dephospho-CoA kinase: coaE (MMS_A0100).
  GTP => 7,8-Dihydroneopterin 3'-triphosphate. GTP + H2O <=> 7,8-Dihydroneopterin 3'-triphosphate + Formate (R00424, EC 3.5.4.16). Catalysed by GTP cyclohydrolase I: MMS_A0518.
  NAD+ => NADP+. ATP + NAD+ <=> ADP + NADP+ (R00104, EC 2.7.1.23). Catalysed by NAD+ kinase: MMS_A0332.
  Tetrahydrofolate <=> THF-L-glutamate. ATP + Tetrahydrofolate + L-Glutamate <=> ADP + Orthophosphate + THF-L-glutamate (R00942, EC 6.3.2.17). Catalysed by dihydrofolate synthase / folylpolyglutamate synthase: folC.
  Enzyme N6-(dihydrolipoyl)lysine <=> Enzyme N6-(lipoyl)lysine. Enzyme N6-(dihydrolipoyl)lysine + NAD+ <=> Enzyme N6-(lipoyl)lysine + NADH + H+ (R07618, EC 1.8.1.4). Catalysed by dihydrolipoyl dehydrogenase: lpdA (MMS_A0301), MMS_A0596.
  L-Methionine => S-Adenosyl-L-methionine. Orthophosphate + Diphosphate + S-Adenosyl-L-methionine <=> ATP + L-Methionine + H2O (R00177, EC 2.5.1.6). Catalysed by S-adenosylmethionine synthetase: metK (MMS_A0541).
  Nicotinamide => Nicotinate. Nicotinamide + H2O <=> Nicotinate + Ammonia (R01268, EC 3.5.1.19). Catalysed by nicotinamidase/pyrazinamidase: MMS_A1116.
  Nicotinate => Nicotinate D-ribonucleotide. Nicotinate D-ribonucleotide + Diphosphate + ADP + Orthophosphate <=> Nicotinate + 5-Phospho-alpha-D-ribose 1-diphosphate + ATP + H2O + H+ (R01724, EC 6.3.4.21). Catalysed by nicotinate phosphoribosyltransferase: MMS_A0751.
  Octanoic acid => [Lipoyl-carrier protein E2]-N6-octanoyl-L-lysine. ATP + Octanoic acid + Lipoyl-carrier protein E2 <=> [Lipoyl-carrier protein E2]-N6-octanoyl-L-lysine + AMP + Diphosphate (R12429, EC 6.3.1.20). Catalysed by lipoate---protein ligase: MMS_A0297, MMS_A0579.
  THF-polyglutamate <=> THF-polyglutamate. ATP + THF-polyglutamate(n) + L-Glutamate <=> ADP + Orthophosphate + THF-polyglutamate(n+1) (R04241, EC 6.3.2.17). Catalysed by dihydrofolate synthase / folylpolyglutamate synthase: folC.
